One subsystem of NP_bin_27_pep (JianfengLiu1/Biohydrogen_GEMs_iMeta), a genome-scale metabolic model of an organism or community that the file does not name: 6 reactions and 2 genes.
The model file names no subsystems; reactions are grouped by the subsystem or pathway that their identifiers have in BiGG, VMH, KEGG or MetaCyc, so a group may be only a fragment of its pathway.

1. Adenosylcobinamide-phosphate synthase, EC 6.3.1.10
   Adenosyl-cobyric acid + 1-Aminopropan-2-ol + ATP → Adenosyl cobinamide + ADP + H+ + Phosphate  (cytosol)
   Genes: NP_bin_27_GM000121

2. Hydroxymethylpyrimidine kinase (CTP)
   4-Amino-5-hydroxymethyl-2-methylpyrimidine + CTP → 4-Amino-2-methyl-5-phosphomethylpyrimidine + CDP + H+  (cytosol)
   Genes: NP_bin_27_GM000635

3. Hydroxymethylpyrimidine kinase (UTP)
   4-Amino-5-hydroxymethyl-2-methylpyrimidine + UTP → 4-Amino-2-methyl-5-phosphomethylpyrimidine + H+ + UDP  (cytosol)
   Genes: NP_bin_27_GM000635

4. Hydroxymethylpyrimidine kinase (GTP)
   4-Amino-5-hydroxymethyl-2-methylpyrimidine + GTP → 4-Amino-2-methyl-5-phosphomethylpyrimidine + GDP + H+  (cytosol)
   Genes: NP_bin_27_GM000635

5. 5-hydroxybenzimidazole synthase
   5-amino-1-(5-phospho-D-ribosyl)imidazole → 5-hydroxybenzimidazole + Formate + Ammonium + Phosphate  (cytosol)

6. 5-hydroxybenzimidazole methyltransferase
   5-hydroxybenzimidazole + 2 S-Adenosyl-L-methionine + NADPH → 5,6-Dimethylbenzimidazole + 2 S-Adenosyl-L-homocysteine + H2O + H+ + NADP+  (cytosol)

Genes: NP_bin_27_GM000121, NP_bin_27_GM000635

Subsystem: Vitamins and Cofactor Biosynthesis